Pathway: Folate transport and metabolism - Limnohabitans sp. 103DPR2
KEGG pathway lim04981
Organism: Limnohabitans sp. 103DPR2 (Prokaryotes > Bacteria > Betaproteobacteria > Limnohabitans)
Derived from the reference map by orthology, which does not show that the pathway is active here.
Class: Organismal Systems > Digestive system

Genes
- L103DPR2_02782: putative 5-formyltetrahydrofolate cyclo-ligase [K01934; EC 6.3.3.2]
- folA (L103DPR2_02283): Dihydrofolate reductase [K00287; EC 1.5.1.3]
- glyA2 (L103DPR2_02222): Serine hydroxymethyltransferase 2 [K00600; EC 2.1.2.1]
- thyA (L103DPR2_02282): Thymidylate synthase [K00560; EC 2.1.1.45]
- metH_1 (L103DPR2_00325): Methionine synthase [K00548; EC 2.1.1.13]
- metH_2 (L103DPR2_00326): Methionine synthase [K00548; EC 2.1.1.13]
